Model Exported from COBRA Toolbox (hongzhonglu/yeast_GEM_multi_omics_analysis): Riboflavin metabolism
Organism: Saccharomyces cerevisiae S288C
10 reactions and 12 genes.

- D-ribulose 5-phosphate → 2-hydroxy-3-oxobutyl phosphate + formate + H+ in the cytoplasm. 3,4-dihydroxy-2-butanone-4-phosphate synthase, encoded by RIB3 [YDR487C].
- 2-hydroxy-3-oxobutyl phosphate + 5-amino-6-(D-ribitylamino)uracil → 6,7-dimethyl-8-(1-D-ribityl)lumazine + H+ + 2 H2O + phosphate in the cytoplasm. riboflavin synthase, encoded by RIB4 [YOL143C]. model.S(601,738) curated (PR #222)
- 2 6,7-dimethyl-8-(1-D-ribityl)lumazine + H+ → 5-amino-6-(D-ribitylamino)uracil + riboflavin in the cytoplasm. riboflavin synthase, encoded by RIB5 [YBR256C]. model.S(601,739) curated (PR #222)
- FMN + H2O ⇌ phosphate + riboflavin in the cytoplasm. riboflavin-5-phosphate phosphohydrolase, encoded by DIA3 [YDL024C]. added after new annotation (PR #142)
- FMN + H2O → phosphate + riboflavin in the cytoplasm. acid phosphatase (secreted), encoded by PHO5 [YBR093C] or PHO11 [YAR071W] or PHO3 [YBR092C] or PHO12 [YHR215W].
- ATP + FMN + H+ → diphosphate + FAD in the cytoplasm. FMN adenylyltransferase, encoded by FAD1 [YDL045C].
- GTP + 3 H2O → 2,5-diamino-4-hydroxy-6-(5-phosphoribosylamino)pyrimidine + diphosphate + formate + 2 H+ in the cytoplasm. GTP cyclohydrolase II, encoded by RIB1 [YBL033C].
- 2,5-diamino-4-hydroxy-6-(5-phosphoribosylamino)pyrimidine + H+ + NADPH → 2,5-diamino-6-(5-phosphono)ribitylamino-4(3H)-pyrimidinone + NADP(+) in the cytoplasm. 2,5-diamino-6-ribosylamino-4(3H)-pyrimidinone 5'-phosphate reductase (NADPH), encoded by RIB7 [YBR153W].
- 2,5-diamino-6-(5-phosphono)ribitylamino-4(3H)-pyrimidinone + H+ + H2O → 5-amino-6-(5-phosphoribitylamino)uracil + ammonium in the cytoplasm. 2,5-diamino-6-ribitylamino-4(3H)-pyrimidinone 5'-phosphate deaminase, encoded by RIB2 [YOL066C]. KEGG ID curated (PR #220)
- 5-amino-6-(5-phosphoribitylamino)uracil + H2O → 5-amino-6-(D-ribitylamino)uracil + phosphate in the cytoplasm. pyrimidine phosphatase, no gene assigned.

Genes: RIB2, RIB7, RIB3, PHO5, PHO11, PHO3, PHO12, FAD1, RIB1, RIB4, RIB5, DIA3